De Novo Triacylglycerol Biosynthesis TG(20:4(8Z,11Z,14Z,17Z)/20:1(11Z)/20:5(5Z,8Z,11Z,14Z,17Z)) (PW140584)

Organism: Mus musculus
Category: Metabolic
Propagated by homology from PW026823

Description
A triglyceride (TG, triacylglycerol, TAG, or triacylglyceride) is an ester derived from glycerol and three fatty acids. Triglycerides are the main constituents of body fat in humans and other animals, as well as vegetable fat. They are also present in the blood to enable the bidirectional transference of adipose fat and blood glucose from the liver, and are a major component of human skin oils. (Wikipedia) De novo biosynthesis of triglycerides is also known as the phosphatidic acid pathway, and it is mainly associated with the liver and adipose tissue. All membrane-localized enzymes are coloured dark green in the image. First, dihydroxyacetone phosphate (or glycerone phosphate) from glycolysis is used by the cytosolic enzyme glycerol-3-phosphate dehydrogenase [NAD(+)] to synthesize sn-glycerol 3-phosphate. Second, the mitochondrial outer membrane enzyme glycerol-3-phosphate acyltransferase esterifies an acyl-group to the sn-1 position of sn-glycerol 3-phosphate to form 1-acyl-sn-glycerol 3-phosphate (lysophosphatidic acid or LPA). The next three steps are localized to the endoplasmic reticulum membrane. The enzyme 1-acyl-sn-glycerol-3-phosphate acyltransferase converts LPA into phosphatidic acid (1,2-diacyl-sn-glycerol 3-phosphate) by esterifying an acyl-group to the sn-2 position of the glycerol backbone. Next, magnesium-dependent phosphatidate phosphatase catalyzes the conversion of phosphatidic acid into diacylglycerol. Last, the enzyme diacylglycerol O-acyltransferase synthesizes triacylglycerol from diacylglycerol and a fatty acyl-CoA.

Proteins
Glycerol-3-phosphate dehydrogenase [NAD(+)], cytoplasmic (Gpd1, P13707); Glycerol-3-phosphate dehydrogenase [NAD(+)], cytoplasmic (Gpd1, Q5DTS5); Glycerol-3-phosphate acyltransferase; 1-acyl-sn-glycerol-3-phosphate acyltransferase

Genes in the diagram
Gpam, Agpat1, Lpin1, Dgat1

Metabolites
Coenzyme A; DG(20:4(8Z,11Z,14Z,17Z)/20:1(11Z)/0:0); Dihydroxyacetone phosphate; Eicosapentaenoyl-CoA; Eicosatetraenoyl-CoA; Glycerol 3-phosphate; Gondoyl-CoA; Hydrogen Ion; LysoPA(20:4(8Z,11Z,14Z,17Z)/0:0); NAD; NADH; PA(20:4(8Z,11Z,14Z,17Z)/20:1(11Z)); Phosphate; TG(20:4(8Z,11Z,14Z,17Z)/20:1(11Z)/20:5(5Z,8Z,11Z,14Z,17Z)); Water

Reactions among these elements
1. Dihydroxyacetone phosphate + NADH => Glycerol 3-phosphate + NAD; catalysed by Glycerol-3-phosphate dehydrogenase [NAD(+)], cytoplasmic (Gpd1)
2. Eicosatetraenoyl-CoA + Glycerol 3-phosphate => Coenzyme A + LysoPA(20:4(8Z,11Z,14Z,17Z)/0:0); catalysed by Glycerol-3-phosphate acyltransferase (Gpam)
3. LysoPA(20:4(8Z,11Z,14Z,17Z)/0:0) + Gondoyl-CoA => Coenzyme A + PA(20:4(8Z,11Z,14Z,17Z)/20:1(11Z)); catalysed by 1-Acyl-sn-glycerol-3-phosphate acyltransferase
4. PA(20:4(8Z,11Z,14Z,17Z)/20:1(11Z)) + Water => DG(20:4(8Z,11Z,14Z,17Z)/20:1(11Z)/0:0) + Phosphate; catalysed by Phosphatidate phosphatase
5. DG(20:4(8Z,11Z,14Z,17Z)/20:1(11Z)/0:0) + Eicosapentaenoyl-CoA => TG(20:4(8Z,11Z,14Z,17Z)/20:1(11Z)/20:5(5Z,8Z,11Z,14Z,17Z)) + Coenzyme A; catalysed by Diacylglycerol O-acyltransferase